One subsystem of AGORA2 Enterococcus faecium E0679, a genome-scale metabolic model of Enterococcus faecium E0679, version 2.01: 23 reactions and 21 genes.

1. Deoxyribokinase, EC 2.7.1.15
   ATP + 2-deoxy-D-ribose → 2-deoxy-D-ribose 5-phosphate(2-) + ADP + H+  (cytosol)
   Genes: OGI_RS11600

2. 2-Deoxy-D-ribose-5-phosphate acetaldehyde-lyase, EC 4.1.2.4
   2-deoxy-D-ribose 5-phosphate(2-) ⇌ Acetaldehyde + Glyceraldehyde 3-phosphate  (cytosol)
   Genes: OGI_RS13060

3. Transaldolase, EC 2.2.1.2
   Glyceraldehyde 3-phosphate + Sedoheptulose 7-phosphate ⇌ D-Erythrose 4-phosphate + D-Fructose 6-phosphate  (cytosol)
   Genes: 1138885.3.284_41.peg

4. Sedoheptulose 1,7-bisphosphate D-glyceraldehyde-3-phosphate-lyase, EC 4.1.2.13
   Sedoheptulose 1,7-bisphosphate ⇌ Dihydroxyacetone phosphate + D-Erythrose 4-phosphate  (cytosol)
   Genes: OGI_RS07615 or OGI_RS12000

5. Transketolase, EC 2.2.1.1
   D-Erythrose 4-phosphate + D-xylulose 5-phosphate(2-) ⇌ D-Fructose 6-phosphate + Glyceraldehyde 3-phosphate  (cytosol)
   Genes: 1138885.3.487_42.peg

6. Transketolase, EC 2.2.1.1
   alpha-D-Ribose 5-phosphate + D-xylulose 5-phosphate(2-) ⇌ Glyceraldehyde 3-phosphate + Sedoheptulose 7-phosphate  (cytosol)
   Genes: 1138885.3.487_42.peg

7. ATPSedoheptulose 7-phosphate 1-phosphotransferase, EC 2.7.1.11
   ATP + Sedoheptulose 7-phosphate → ADP + H+ + Sedoheptulose 1,7-bisphosphate  (cytosol)
   Genes: OGI_RS06605

8. 2-Deoxy-D-Ribose 1-Phosphate 1, 5-Phosphomutase Ec:5.4.2.7
   2-Deoxy-D-ribose 1-phosphate ⇌ 2-deoxy-D-ribose 5-phosphate(2-)  (cytosol)
   Genes: OGI_RS13030

9. beta-D-Glucose-6-phosphateNADP+ 1-oxoreductase, EC 1.1.1.49
   beta-D-glucose 6-phosphate + NADP+ ⇌ 6-phospho-D-glucono-1,5-lactone + H+ + NADPH  (cytosol)
   Genes: 1138885.3.880_46.peg

10. 6-Phosphogluconolactonase, EC 3.1.1.31
   6-phospho-D-glucono-1,5-lactone + H2O → 6-Phospho-D-gluconate + H+  (cytosol)
   Genes: 1138885.3.1111_32.peg

11. Phosphogluconate Dehydrogenase, EC 1.1.1.351, 1.1.1.44
   6-Phospho-D-gluconate + NADP+ → CO2 + NADPH + D-ribulose 5-phosphate(2-)  (cytosol)
   Genes: 1138885.3.296_18.peg or 1138885.3.758_18.peg

12. Ribulose 5-Phosphate 3-Epimerase, EC 5.1.3.1
   D-ribulose 5-phosphate(2-) ⇌ D-xylulose 5-phosphate(2-)  (cytosol)
   Genes: OGI_RS13935

13. D-Xylulose 5-phosphate D-glyceraldehyde-3-phosphate-lyase, EC 4.1.2.22
   phosphate + D-xylulose 5-phosphate(2-) → Acetyl phosphate + Glyceraldehyde 3-phosphate + H2O  (cytosol)
   Genes: OGI_RS03510

14. Ribose-5-Phosphate Isomerase, EC 5.3.1.6
   alpha-D-Ribose 5-phosphate ⇌ D-ribulose 5-phosphate(2-)  (cytosol)
   Genes: 1138885.3.2080_39.peg

15. glucose 6-phosphate dehydrogenase
   D-Glucose 6-phosphate + NADP+ → 6-phospho-D-glucono-1,5-lactone + H+ + NADPH  (cytosol)
   Genes: 1138885.3.880_46.peg

16. gluconokinase, EC 2.7.1.12
   ATP + D-gluconate → 6-Phospho-D-gluconate + ADP + H+  (cytosol)
   Genes: OGI_RS13515

17. beta-D-Glucose:NAD+ 1-oxoreductase, EC 1.1.1.47
   beta D-glucose + NAD+ ⇌ Gluconolactone + H+ + NADH  (cytosol)
   Genes: 1138885.3.118_16.peg or 1138885.3.315_16.peg

18. beta-D-Glucose:NADP+ 1-oxoreductase, EC 1.1.1.47
   beta D-glucose + NADP+ ⇌ Gluconolactone + H+ + NADPH  (cytosol)
   Genes: 1138885.3.118_16.peg or 1138885.3.315_16.peg

19. Phosphopentomutase, EC 5.4.2.-, 5.4.2.2, 5.4.2.7
   alpha-D-Ribose 1-phosphate ⇌ alpha-D-Ribose 5-phosphate  (cytosol)
   Genes: OGI_RS13030

20. Phosphoribosylpyrophosphate Synthetase, EC 2.7.6.1
   ATP + alpha-D-Ribose 5-phosphate ⇌ AMP + H+ + 5-Phospho-alpha-D-ribose 1-diphosphate  (cytosol)
   Genes: OGI_RS11180 or OGI_RS13855

21. Ribokinase, EC 2.7.1.15
   ATP + D-ribose → ADP + H+ + alpha-D-Ribose 5-phosphate  (cytosol)
   Genes: OGI_RS11600

22. D-Ribulokinase, EC 2.7.1.47
   ATP + D-ribulose → ADP + H+ + D-ribulose 5-phosphate(2-)  (cytosol)
   Genes: OGI_RS08375

23. L-ribulokinase (L-ribulose), EC 2.7.1.16
   ATP + L-Ribulose → ADP + H+ + L-Ribulose 5-phosphate  (cytosol)
   Genes: OGI_RS08375

Subsystem: Pentose phosphate pathway